Triacylglycerol Degradation TG(22:1(13Z)/20:1(13Z)/18:2(9Z,12Z)) (SMP0014166, PW015030)

Organism: Arabidopsis thaliana
Category: Metabolic

Summary:
In higher plants, the primary seed storage reserve is triacylglycerol rather than carbohydrates. Thus, triacylglycerol degradation is an important pathway from which plants obtain energy for growth. First, triacylglycerol lipase, an enzyme localized to the oil body (storage vacuole) membrane, catalyzes the conversion of a triglyceride into a 1,2-diglyceride. Second, the predicted enzyme diglyceride lipase (coloured orange in the image) is theorized to catalyze the conversion of a 1,2-diglyceride iinto a 2-acylglycerol. Third, a 2-acylglycerol is spontaneously converted into a 1-monoglyceride. Fourth, acylhydrolase catalyzes the conversion of a 1-monoglyceride into glycerol. Fifth, glycerol kinase catalyzes the conversion of glycerol into glycerol 3-phosphate. Sixth, glycerol-3-phosphate dehydrogenase (coloured dark green in the image), localized to the mitochondrial inner membrane, catalyzes the conversion of glycerol 3-phosphate into glycerone phosphate.

Proteins:
glycerol kinase (NHO1, Q9M8L4); acylhydrolase (DSEL, O49523); glycerol 3-phosphate transporter (?, Z0Z000); glycerol-3-phosphate dehydrogenase (SDP6, Q9SS48); diglyceride lipase (?, Z0Z000); triacylglycerol lipase (SDP1, Q9LZA6)

Metabolites:
Adenosine diphosphate; Adenosine triphosphate; DG(22:1(13Z)/20:1(13Z)/0:0); Erucic acid; Glycerol; Glycerol 3-phosphate; Glycerone phosphate; Hydrogen Ion; Linoleic acid; MG(0:0/20:1(13Z)/0:0); MG(20:1(13Z)/0:0/0:0); Paullinic acid; TG(22:1(13Z)/20:1(13Z)/18:2(9Z,12Z)); Water; an electron-transfer quinone; electron-transfer quinol

Steps:
1. TG(22:1(13Z)/20:1(13Z)/18:2(9Z,12Z)) + Water => DG(22:1(13Z)/20:1(13Z)/0:0) + Linoleic acid + Hydrogen Ion; catalyst: triacylglycerol lipase (SDP1); EC 3.1.1.3
2. Water + DG(22:1(13Z)/20:1(13Z)/0:0) => Hydrogen Ion + MG(0:0/20:1(13Z)/0:0) + Erucic acid; catalyst: diglyceride lipase (?); EC 3.1.1.34/3.1.1.79
3. MG(0:0/20:1(13Z)/0:0) => MG(20:1(13Z)/0:0/0:0); spontaneous
4. Water + MG(20:1(13Z)/0:0/0:0) => Glycerol + Paullinic acid + Hydrogen Ion; catalyst: acylhydrolase (DSEL); EC 3.1.1.23
5. Glycerol + Adenosine triphosphate <=> Adenosine diphosphate + Hydrogen Ion + Glycerol 3-phosphate; catalyst: glycerol kinase (NHO1); EC 2.7.1.30
6. Transport: Glycerol 3-phosphate [Cytosol] => Glycerol 3-phosphate [Mitochondrial Inner Membrane]; transporter: glycerol 3-phosphate transporter (?)
7. Glycerol 3-phosphate + an electron-transfer quinone => Glycerone phosphate + electron-transfer quinol; catalyst: glycerol-3-phosphate dehydrogenase (SDP6); EC 1.1.5.3

Linked pathways:
diacylglycerol and triacylglycerol biosynthesis via TG(22:1(13Z)/20:1(13Z)/18:2(9Z,12Z))

References:
PMID 22303259, PMID 21477884, PMID 14756771, PMID 12586344